C_comes (behzadk/ParaGEM): Reactions with no subsystem
Organism: an organism or community that the file does not name
14 reactions and 10 genes.

1. Alcohol dehydrogenase (propanol) (ALCD3), EC 1.1.1.202
   NAD+ + 1-Propanol <-> H+ + NADH + Propanal  (cytosol)
   Genes: EEG89789_1

2. Alcohol dehydrogenase (butanol) NADP depnedent (ALCD4y), EC 1.1.1, 1.1.1.-, 1.1.1.1
   NADP+ + Butanol -> Butanal + H+ + NADPH  (cytosol)
   Genes: EEG91204_1

3. Cystathionine b synthase (CYSTS_2)
   L-Homocysteine + L-Serine -> H2O + L Cystathionine  (cytosol)

4. Cystathionine g lyase (CYSTGL_1)
   H2O + L Cystathionine -> 2-Oxobutanoate + L-Cysteine + Ammonium  (cytosol)
   Genes: EEG90006_1

5. Cysteine lyase (nadph) (CYSLY3)
   L-Cysteine + H+ + NADPH -> L-Alanine + Hydrogen sulfide + NADP+  (cytosol)
   Genes: EEG90897_1

6. Biomass reaction (Growth)
   0.0002165 10-Formyltetrahydrofolate + 0.498716 L-Alanine + 0.0002165 S-Adenosyl-L-methionine + 0.28717 L-Arginine + 0.234029 L-Asparagine + 0.234029 L-Aspartate + 52.5472 ATP + 0.00505328 Calcium + 0.00505328 Chloride + 0.00055921 CoA + 9.70851e-05 Co2+ + 0.129616 CTP + 0.000688333 Cu2+ + 0.0889105 L-Cysteine + 0.0254033 DATP + 0.0262295 DCTP + 0.0262295 DGTP + 0.0254033 DTTP + 0.0002165 FAD + 0.00651927 Fe2+ + 0.00758041 Fe3+ + 0.255489 L-Glutamine + 0.255489 L-Glutamate + 0.59478 Glycine + 0.000970851 Glycerol teichoic acid n45 unlinked unsubstituted + 0.000970851 Glycerol teichoic acid n45 unlinked D ala substituted + 0.000970851 Glycerol teichoic acid n45 unlinked glucose substituted + 0.208826 GTP + 47.1848 H2O + 0.0919765 L-Histidine + 0.28206 L-Isoleucine + 0.189503 Potassium + 0.437399 L-Leucine + 4.85426e-05 Lipoteichoic acid n24 linked glucose substituted + 4.85426e-05 Lipoteichoic acid n24 linked N acetyl D glucosamine + 4.85426e-05 Lipoteichoic acid n24 linked D alanine substituted + 4.85426e-05 Lipoteichoic acid n24 linked unsubstituted + 0.333158 L-Lysine + 0.149206 L-Methionine + 0.00842213 Magnesium + 0.0002165 5,10-Methylenetetrahydrofolate + 0.000670858 Mn2+ + 9.70851e-05 Menaquinol 8 + 0.00177763 NAD+ + 0.00043397 NADP+ + 0.00970851 Peptidoglycan subunit of Bacillus subtilis + 0.179865 L-Phenylalanine + 0.214611 L-Proline + 0.0002165 Pyridoxal 5'-phosphate + 0.0002165 Riboflavin + 0.209502 L-Serine + 0.00421155 Sulfate + 0.0002165 5,6,7,8-Tetrahydrofolate + 0.0002165 Thiamine diphosphate + 0.246292 L-Threonine + 0.0551861 L-Tryptophan + 0.133876 L-Tyrosine + 0.139904 UTP + 0.410827 L-Valine + 0.00033106 Zinc -> 52.3774 ADP + 52.3774 H+ + 52.3732 Phosphate + 0.751345 Diphosphate  (cytosol)

7. SCYSSL (SCYSSL_1)
   2 Reduced glutathione + S-Sulfo-L-cysteine <-> L-Cysteine + Oxidized glutathione + H+ + Sulfite  (cytosol)

8. LL-diaminopimelate aminotransferase (DAPNH4T), EC 2.6.1.83
   LL-2,6-Diaminoheptanedioate + 2-Oxoglutarate -> L-Glutamate + H+ + H2O + 2,3,4,5-Tetrahydrodipicolinate  (cytosol)
   Genes: EEG91502_1

9. 3 hydroxyacyl CoA dehydratase  3 hydroxydodecanoyl CoA (ECOAH5_2)
   (S)-3-Hydroxydodecanoyl-CoA <-> H2O + Trans Dodec 2 enoyl CoA  (cytosol)

10. 3 hydroxyacyl CoA dehydrogenase  acetoacetyl CoA (HACD1_2)
   Acetoacetyl-CoA + H+ + NADH <-> NAD+ + S 3 Hydroxybutyryl CoA  (cytosol)
   Genes: EEG90237_1

11. 3 hydroxyacyl CoA dehydratase  3 hydroxybutanoyl CoA (ECOAH1_2)
   S 3 Hydroxybutyryl CoA <-> Crotonoyl-CoA + H2O  (cytosol)

12. Acetohydroxy acid isomeroreductase (KARA1i), EC 1.1.1.86
   (S)-2-Acetolactate + H+ + NADPH -> (R)-2,3-Dihydroxy-3-methylbutanoate + NADP+  (cytosol)
   Genes: EEG90791_1

13. Phosphoglycerate mutase (PGM_1), EC 5.4.2.12
   3-Phospho-D-glycerate <-> D-Glycerate 2-phosphate  (cytosol)
   Genes: EEG88952_1 or EEG91290_1

14. Pyruvate synthase (POR_2)
   CoA + Pyruvate + Ferredoxin (oxidized form 4:2) <-> Acetyl-CoA + CO2 + H+ + Ferredoxin (reduced form 4:2)  (cytosol)
   Genes: EEG90324_1